Lactobacillus agilis strain UMNLA2 (Tjmoutinho/Lactobacillus): Terpenoid backbone biosynthesis
Organism: Ligilactobacillus agilis
9 reactions and 8 genes.
The model file names no subsystems; reactions are grouped by the subsystem or pathway that their identifiers have in BiGG, VMH, KEGG or MetaCyc, so a group may be only a fragment of its pathway.

1. ATP:(R)-mevalonate 5-phosphotransferase, EC 2.7.1.36
   ATP + Mevalonic acid <-> ADP + H+ + 5-phosphomevalonate  (cytosol)
   Genes: 1601_._15_._peg_._1646 or 1601_._15_._peg_._632

2. ATP:(R)-5-phosphomevalonate phosphotransferase, EC 2.7.4.2
   ATP + H+ + 5-phosphomevalonate <-> ADP + 5-diphosphomevalonate  (cytosol)
   Genes: 1601_._15_._peg_._1644

3. ATP:(R)-5-diphosphomevalonate carboxy-lyase (adding ATP; isopentenyl-diphosphate-forming), EC 4.1.1.33
   ATP + 5-diphosphomevalonate -> ADP + Phosphate + CO2 + Isopentenyldiphosphate  (cytosol)
   Genes: 1601_._15_._peg_._1645

4. Isopentenyl-diphosphate delta3-delta2-isomerase, EC 5.3.3.2
   Isopentenyldiphosphate <-> DMAPP  (cytosol)
   Genes: 1601_._15_._peg_._1643

5. Dimethylallyl-diphosphate:isopentenyl-diphosphate, EC 2.5.1.1
   Isopentenyldiphosphate + DMAPP -> PPi + H+ + Geranyldiphosphate  (cytosol)
   Genes: 1601_._15_._peg_._1372

6. Geranyl-diphosphate:isopentenyl-diphosphate geranyltrans-transferase, EC 2.5.1.10
   Isopentenyldiphosphate + Geranyldiphosphate -> PPi + H+ + Farnesyldiphosphate  (cytosol)
   Genes: 1601_._15_._peg_._1372 or 1601_._15_._peg_._1372

7. Undecaprenyl diphosphate synthase, EC 2.5.1.31
   8 Isopentenyldiphosphate + Farnesyldiphosphate <-> 8 PPi + 8 H+ + Bactoprenyl diphosphate  (cytosol)
   Genes: 1601_._15_._peg_._1499

8. (2E,6E)-farnesyl-diphosphate:isopentenyl-diphosphate farnesyltranstransferase (adding 3 isopentenyl units), EC 2.5.1.83
   3 Isopentenyldiphosphate + Farnesyldiphosphate -> 3 PPi + 3 H+ + all-trans-Hexaprenyl diphosphate  (cytosol)

9. (R)-Mevalonate:NAD+ oxidoreductase (CoA-acetylating), EC 1.1.1.88
   2 NAD + CoA + Mevalonic acid <-> 2 NADH + 2 H+ + HMG-CoA  (cytosol)
   Genes: 1601_._15_._peg_._1228